Cholesterol metabolism in Clostridium botulinum E1 str. 'BoNT E Beluga'
Subsystem of AGORA 1.03 Clostridium botulinum E1 str. 'BoNT E Beluga', a genome-scale metabolic model of Clostridium botulinum E1 str. 'BoNT E Beluga'. It holds 4 reactions and 3 genes.

1. Dimethylallyltranstransferase (DMATT), EC 2.5.1.1
   Dimethylallyl diphosphate + Isopentenyl diphosphate => Geranyl diphosphate + Diphosphate  (cytosol)
   Genes: (g.2143.peg.625) and (g.2143.peg.625) and (g.2143.peg.625)

2. Geranyltranstransferase (GRTT), EC 2.5.1.10
   Geranyl diphosphate + Isopentenyl diphosphate => Farnesyl diphosphate + Diphosphate  (cytosol)
   Genes: ((g.2143.peg.625) and (g.2143.peg.625) and (g.2143.peg.625)) or ((g.2143.peg.625))

3. Farnesyltranstransferase (FRTT), EC 2.5.1.29
   Farnesyl diphosphate + Isopentenyl diphosphate => 2-trans,6-trans,10-trans-geranylgeranyl diphosphate(3-) + Diphosphate  (cytosol)
   Genes: g.2143.peg.625

4. Farnesyltranstransferase (Trans, Trans, Cis-Geranylgeranyl Diphosphate-Generating) (FT), EC 2.5.1.-
   Farnesyl diphosphate + Isopentenyl diphosphate => Diphosphate + trans,trans,cis-Geranylgeranyl diphosphate  (cytosol)
   Genes: g.2143.peg.3513 or g.2143.peg.1082